One subsystem of cdm-no_metals_controlContext_Model (extrevaro/e-merlin), a genome-scale metabolic model of Pseudomonas putida KT2440: 14 reactions and 18 genes.
The model file names no subsystems; reactions are grouped by the subsystem or pathway that their identifiers have in BiGG, VMH, KEGG or MetaCyc, so a group may be only a fragment of its pathway.

1. Anthranilate phosphoribosyltransferase, EC 2.4.2.18
   Anthranilate + 5-Phospho-alpha-D-ribose 1-diphosphate => Diphosphate + N-(5-Phospho-D-ribosyl)anthranilate  (cytosol)
   Genes: PP_0421

2. Indole-3-glycerol-phosphate synthase, EC 4.1.1.48
   1-(2-Carboxyphenylamino)-1-deoxy-D-ribulose 5-phosphate + H+ => C'-(3-Indolyl)-glycerol 3-phosphate + CO2 + H2O  (cytosol)
   Genes: PP_0422

3. Tryptophan synthase (indoleglycerol phosphate), EC 4.1.2.8, 4.2.1.20
   C'-(3-Indolyl)-glycerol 3-phosphate => Glyceraldehyde 3-phosphate + Indole  (cytosol)
   Genes: PP_0082 and PP_0083

4. Tryptophan synthase (indole), EC 4.2.1.122, 4.2.1.20
   Indole + L-Serine => H2O + L-Tryptophan  (cytosol)
   Genes: PP_0082 and PP_0083

5. Phenylalanine transaminase, EC 2.6.1.1, 2.6.1.5, 2.6.1.57
   2-Oxoglutarate + L-Phenylalanine <=> L-Glutamate + Phenylpyruvate  (cytosol)
   Genes: PP_1972 or PP_3590

6. Tyrosine transaminase, EC 2.6.1.1, 2.6.1.5, 2.6.1.57
   2-Oxoglutarate + L-Tyrosine <=> 3-(4-Hydroxyphenyl)pyruvate + L-Glutamate  (cytosol)
   Genes: PP_1972 or PP_3590

7. Shikimate dehydrogenase, EC 1.1.1.25, 1.1.1.282
   3-Dehydroshikimate + H+ + NADPH <=> NADP+ + Shikimate  (cytosol)
   Genes: PP_0074 or PP_2406 or PP_3002 or PP_3768

8. Shikimate kinase, EC 2.7.1.71
   ATP C10H12N5O13P3 + Shikimate => ADP C10H12N5O10P2 + H+ + Shikimate 5-phosphate  (cytosol)
   Genes: PP_5079

9. Chorismate synthase, EC 4.2.3.5
   5-O-(1-Carboxyvinyl)-3-phosphoshikimate => Chorismate + Phosphate  (cytosol)
   Genes: PP_1830

10. Chorismate mutase, EC 5.4.99.5
   Chorismate => Prephenate  (cytosol)
   Genes: PP_1769

11. Prephenate dehydrogenase, EC 1.3.1.12
   NAD+ + Prephenate => 3-(4-Hydroxyphenyl)pyruvate + CO2 + NADH  (cytosol)
   Genes: PP_1770

12. Prephenate dehydratase, EC 4.2.1.51, 4.2.1.91
   H+ + Prephenate => CO2 + H2O + Phenylpyruvate  (cytosol)
   Genes: PP_1769

13. 3-deoxy-D-arabino-heptulosonate 7-phosphate synthetase, EC 2.5.1.54
   D-Erythrose 4-phosphate + H2O + Phosphoenolpyruvate => 2-Dehydro-3-deoxy-D-arabino-heptonate 7-phosphate + Phosphate  (cytosol)
   Genes: PP_1866 or PP_2324 or PP_3080

14. 3-dehydroquinate synthase, EC 4.2.3.4
   2-Dehydro-3-deoxy-D-arabino-heptonate 7-phosphate => 3-Dehydroquinate + Phosphate  (cytosol)
   Genes: PP_5078

Subsystem: Tyrosine, Tryptophan, and Phenylalanine Metabolism